Retinol metabolism in Homo sapiens
Subsystem of blankName (saracardoso/Metabolic_Models), a genome-scale metabolic model of Homo sapiens. It holds 63 reactions and 99 genes.

- NADP+ + retinol → H+ + NADPH + retinal in the endoplasmic reticulum. MAR06632 (EC 1.1.1.300), encoded by RDH11 or DHRS9 or RDH8 or RDH10 or RDH12 or DHRS3. KEGG R08379; MetaNetX MNXR103440.
- H2O + NAD+ + retinal → 2 H+ + NADH + retinoate in the endoplasmic reticulum. MAR06647 (EC 1.2.1.36), encoded by ALDH1A2 or ALDH1A1. Rhea 16178, 16177; KEGG R02123; MetaNetX MNXR103412. Closed in the default model.
- H+ + NADPH + O2 + retinoate → 18-hydroxy-all-trans-retinoate + H2O + NADP+ in the endoplasmic reticulum. MAR06658 (EC 1.14.14.1), encoded by CYP3A43 or CYP2D6 or CYP3A5 or CYP2C18 or CYP2E1 or CYP2J2 or CYP19A1 or CYP1B1 or CYP2C9 or CYP2C8 or CYP1A1 or CYP1A2 or CYP4B1 or CYP2U1 or CYP3A4 or CYP3A7 or CYP2C19 or CYP2S1 or CYP4F11 or CYP4Z1 or CYP4F12 or CYP4X1 or CYP4F8 or CYP2B6 or CYP2F1 or CYP2A13 or CYP2A7 or CYP2A6. PMID 12091498, 10823918. KEGG R08390; MetaNetX MNXR103585.
- 13-cis-retinal + H2O + NAD+ ⇌ 2 H+ + NADH + retinoate in the endoplasmic reticulum. MAR06674 (EC 1.2.1.36), encoded by ALDH1A2 or ALDH1A1. PMID 10559215. MetaNetX MNXR103783.
- H+ + NADPH + O2 + retinoate → 4-hydroxy-all-trans-retinoate + H2O + NADP+ in the endoplasmic reticulum. MAR06701 (EC 1.14.-.-), encoded by CYP26A1. KEGG R08392.
- 4-hydroxy-all-trans-retinoate + H+ + NADPH + O2 → 4-oxo-all-trans-retinoate + 2 H2O + NADP+ in the endoplasmic reticulum. MAR06703 (EC 1.14.-.-), encoded by CYP26B1.
- retinoate + UDP-glucuronate → retinoyl-glucuronide + UDP in the endoplasmic reticulum. MAR08713 (EC 2.4.1.17), encoded by UGT1A1 or UGT1A8 or UGT1A10. KEGG R02902; MetaNetX MNXR105100.
- H+ + NADPH + O2 + retinal → 4-OH-retinal + H2O + NADP+ in the endoplasmic reticulum. MAR06649 (EC 1.14.14.1), encoded by CYP1A2. PMID 9647871. MetaNetX MNXR103570.
- retinal → 9-cis-retinal in the endoplasmic reticulum. MAR06650, encoded by RBP2 or RBP1. PMID 9647871. MetaNetX MNXR103423.
- 9-cis-retinal + H2O + NAD+ ⇌ 9-cis-retinoate + 2 H+ + NADH in the endoplasmic reticulum. MAR06652 (EC 1.2.1.36), encoded by ALDH1A2 or ALDH1A1. PMID 11007799, 11279029, 10559215. Rhea 42087, 42084; MetaNetX MNXR103565.
- 9-cis-retinoate → retinoate in the endoplasmic reticulum. MAR06660, no gene assigned. PMID 9647871. MetaNetX MNXR103714. Closed in the default model.
- 9-cis-retinoate + NADPH + O2 → 4-oxo-9-cis-retinoate + H+ + H2O + NADP+ in the endoplasmic reticulum. MAR06665 (EC 1.14.-.-), encoded by CYP26B1. PMID 12091498, 10823918. MetaNetX MNXR103583.
- 4-oxo-9-cis-retinoate + UDP-glucuronate → 4-oxo-9-cis-retinoyl-beta-glucuronide + UDP in the endoplasmic reticulum. MAR06669 (EC 2.4.1.17), encoded by UGT2B10 or UGT2A3 or UGT2B28 or UGT3A1 or UGT2B4 or UGT1A6 or UGT3A2 or UGT2B7 or UGT2A1 or UGT2B15 or UGT2B17 or UGT2B11 or UGT1A5 or UGT1A9 or UGT1A1 or UGT1A8 or UGT1A10 or UGT1A3 or UGT1A7 or UGT1A4. PMID 8295481. MetaNetX MNXR103628.
- 9-cis-retinal + H+ + NADPH + O2 → 4-OH-9-cis-retinal + H2O + NADP+ in the endoplasmic reticulum. MAR06654 (EC 1.14.14.1), encoded by CYP1A2. PMID 9647871. MetaNetX MNXR103568.
- 4-OH-9-cis-retinal + H+ + NADPH + O2 → 4-oxo-9-cis-retinal + 2 H2O + NADP+ in the endoplasmic reticulum. MAR06656 (EC 1.14.14.1), encoded by CYP1A2.
- 13-cis-retinal ⇌ retinal in the endoplasmic reticulum. MAR06673, no gene assigned. PMID 9647871. MetaNetX MNXR103713.
- NAD+ + retinol → H+ + NADH + retinal in the endoplasmic reticulum. MAR06633 (EC 1.1.1.1, 1.1.1.105), encoded by HSD17B6 or RDH5 or ADHFE1 or SDR16C5 or ADH6 or ADH1A or ADH7 or ADH1B or ADH5 or ADH4 or ADH1C. KEGG R02124; MetaNetX MNXR103439. Closed in the default model.
- H2O + retinyl-ester → H+ + retinol + fatty acid pool in the cytosol. MAR06636 (EC 3.1.1.1, 3.1.1.3), encoded by PNPLA4 or LIPE or PNPLA3 or LIPG or AADAC or DAGLA or RBP4 or CES5A or DAGLB or LIPC or CEL or CES3 or CES2 or PNLIP or PNPLA2 or LIPF or PNLIPRP1 or CES1 or PNLIPRP3 or PNLIPRP2. Closed in the default model.
- NADP+ + retinol → H+ + NADPH + retinal in the cytosol. MAR06630 (EC 1.1.1.300), encoded by RDH11 or DHRS9 or RDH8 or RDH10 or RDH12 or DHRS3. KEGG R08379; MetaNetX MNXR103440.
- H2O + NAD+ + retinal → 2 H+ + NADH + retinoate in the cytosol. MAR06646 (EC 1.2.1.36), encoded by ALDH1A2 or ALDH1A1. Rhea 16178, 16177; KEGG R02123; MetaNetX MNXR103412. Closed in the default model.
- H+ + NADPH + O2 + retinoate → 18-hydroxy-all-trans-retinoate + H2O + NADP+ in the cytosol. MAR06657 (EC 1.14.14.1), encoded by CYP3A43 or CYP2D6 or CYP3A5 or CYP2C18 or CYP2E1 or CYP2J2 or CYP19A1 or CYP1B1 or CYP2C9 or CYP2C8 or CYP1A1 or CYP1A2 or CYP4B1 or CYP2U1 or CYP3A4 or CYP3A7 or CYP2C19 or CYP2S1 or CYP4F11 or CYP4Z1 or CYP4F12 or CYP4X1 or CYP4F8 or CYP2B6 or CYP2F1 or CYP2A13 or CYP2A7 or CYP2A6. PMID 12091498, 10823918. KEGG R08390; MetaNetX MNXR103585.
- 9-cis-retinoate ⇌ retinoate in the cytosol. MAR06659, no gene assigned. PMID 9647871. MetaNetX MNXR103714.
- 13-cis-retinoate ⇌ retinoate in the cytosol. MAR06661, encoded by GSTM1. PMID 9647871.
- H+ + NADPH + O2 + retinoate → 4-hydroxy-all-trans-retinoate + H2O + NADP+ in the cytosol. MAR06700 (EC 1.14.-.-), encoded by CYP26A1. KEGG R08392.
- 4-hydroxy-all-trans-retinoate + H+ + NADPH + O2 → 4-oxo-all-trans-retinoate + 2 H2O + NADP+ in the cytosol. MAR06702 (EC 1.14.-.-), encoded by CYP26B1.
- 2 H+ + NADPH + retinoate ⇌ H2O + NADP+ + retinal in the cytosol. MAR08698, no gene assigned. MetaNetX MNXR103413.
- H+ + NADPH + O2 + retinal → 4-OH-retinal + H2O + NADP+ in the cytosol. MAR06648 (EC 1.14.14.1), encoded by CYP1A2. PMID 9647871. MetaNetX MNXR103569.
- retinal → 11-cis-retinal in the cytosol. MAR06651, encoded by RBP2 or RBP1. KEGG R02126; MetaNetX MNXR103422. Closed in the default model.
- 11-cis-retinal + H+ + NADH → 11-cis-retinol + NAD+ in the cytosol. MAR06638 (EC 1.1.1.105), encoded by HSD17B6 or RDH5 or RDH16 or RLBP1 or DHRS4 or SDR16C5 or DHRS4L2 or RBP3. Rhea 42063, 42060; KEGG R03048; MetaNetX MNXR107910. Closed in the default model.
- 11-cis-retinal + H+ + NADPH ⇌ 11-cis-retinol + NADP+ in the cytosol. MAR08709 (EC 1.1.1.105), encoded by HSD17B6 or RDH5 or RDH16 or RLBP1 or DHRS4 or SDR16C5 or DHRS4L2 or RBP3. Rhea 54915, 54912; KEGG R08380; MetaNetX MNXR96890.
- 11-cis-retinol ⇌ retinol in the cytosol. MAR08711, no gene assigned. KEGG R02369; MetaNetX MNXR104002.
- NAD+ + retinol → H+ + NADH + retinal in the cytosol. MAR06631 (EC 1.1.1.1, 1.1.1.105), encoded by HSD17B6 or RDH5 or ADHFE1 or SDR16C5 or ADH6 or ADH1A or ADH7 or ADH1B or ADH5 or ADH4 or ADH1C. KEGG R02124; MetaNetX MNXR103439. Closed in the default model.
- 13-cis-retinal ⇌ retinal in the cytosol. MAR06672, no gene assigned. PMID 9647871. MetaNetX MNXR103713.
- APE + H+ + H2O ⇌ PE-LD pool + retinal in the cytosol. MAR06690, no gene assigned.
- A2PE-H2 + H2O ⇌ APE + H+ + retinal in the cytosol. MAR06691, no gene assigned.
- NADPH + O2 + retinol → 4-oxoretinol + H+ + H2O + NADP+ in the cytosol. MAR06634 (EC 1.14.-.-), encoded by CYP26A1.
- H+ + NADPH + O2 + retinol → 4-hydroxyvitamin A1 + H2O + NADP+ in the cytosol. MAR06641 (EC 1.14.-.-), encoded by CYP26B1. PMID 9581846. MetaNetX MNXR103582.
- retinol → 9-cis-retinol in the cytosol. MAR06643, encoded by RBP2 or RBP1.
- retinol → 13-cis-retinol in the cytosol. MAR06645, encoded by RBP2 or RBP1. Closed in the default model.
- H+ + NADPH + O2 + retinoate → 4-hydroxyretinoic acid + H2O + NADP+ in the cytosol. MAR08700, encoded by CYP2J2 or CYP2C9 or CYP2C8. KEGG R08392; MetaNetX MNXR103421. Closed in the default model.
- H2O + retinyl-ester → 11-cis-retinol + H+ + fatty acid pool in the cytosol. MAR06637 (EC 3.1.1.64), encoded by RPE65. KEGG R08388; MetaNetX MNXR111933. Closed in the default model.
- H+ + NADPH + O2 + retinol → 4-hydroxyvitamin A1 + H2O + NADP+ in the endoplasmic reticulum. MAR06642 (EC 1.14.-.-), encoded by CYP26B1. PMID 9581846. MetaNetX MNXR103582.
- 9-cis-retinal + H+ + NADH → 9-cis-retinol + NAD+ in the cytosol. MAR06644 (EC 1.1.1.105), encoded by HSD17B6 or RDH5 or RDH16 or RLBP1 or DHRS4 or SDR16C5 or DHRS4L2 or RBP3. Rhea 42055, 42052; KEGG R08382. Closed in the default model.
- 9-cis-retinal + H+ + NADPH + O2 → 4-OH-9-cis-retinal + H2O + NADP+ in the cytosol. MAR06653 (EC 1.14.14.1), encoded by CYP1A2. PMID 9647871. MetaNetX MNXR103567. Closed in the default model.
- 4-OH-9-cis-retinal + H+ + NADPH + O2 → 4-oxo-9-cis-retinal + 2 H2O + NADP+ in the cytosol. MAR06655 (EC 1.14.14.1), encoded by CYP1A2.
- 9-cis-retinoate + NADPH + O2 → 4-oxo-9-cis-retinoate + H+ + H2O + NADP+ in the cytosol. MAR06664 (EC 1.14.-.-), encoded by CYP26B1. PMID 12091498, 10823918. MetaNetX MNXR103583.
- 4-oxo-9-cis-retinoate + UDP-glucuronate ⇌ 4-oxo-9-cis-retinoyl-beta-glucuronide + UDP in the cytosol. MAR06668 (EC 2.4.1.17), encoded by UGT2B10 or UGT2A3 or UGT2B28 or UGT3A1 or UGT2B4 or UGT1A6 or UGT3A2 or UGT2B7 or UGT2A1 or UGT2B15 or UGT2B17 or UGT2B11 or UGT1A5 or UGT1A9 or UGT1A1 or UGT1A8 or UGT1A10 or UGT1A3 or UGT1A7 or UGT1A4. PMID 8295481.
- 13-cis-retinal + H2O + NAD+ → 13-cis-retinoate + 2 H+ + NADH in the cytosol. MAR06675 (EC 1.2.1.36), encoded by ALDH1A2 or ALDH1A1. PMID 10559215, 11007799. MetaNetX MNXR103414. Closed in the default model.
- 13-cis-retinoate + UDP-glucuronate → 13-cis-retinoyl-glucuronide + UDP in the cytosol. MAR06679 (EC 2.4.1.17), encoded by UGT2B10 or UGT2A3 or UGT2B28 or UGT3A1 or UGT2B4 or UGT1A6 or UGT3A2 or UGT2B7 or UGT2A1 or UGT2B15 or UGT2B17 or UGT2B11 or UGT1A5 or UGT1A9 or UGT1A1 or UGT1A8 or UGT1A10 or UGT1A3 or UGT1A7 or UGT1A4. PMID 10702251. Closed in the default model.
- 13-cis-retinoate + H+ + NADPH + O2 → 5,8-epoxy-13-cis-retinoate + H2O + NADP+ in the cytosol. MAR06687 (EC 1.14.-.-), encoded by CYP26B1. PMID 11221542. MetaNetX MNXR103639.
- 13-cis-retinal + H2O + NAD+ ⇌ 13-cis-retinoate + 2 H+ + NADH in the endoplasmic reticulum. MAR06676 (EC 1.2.1.36), encoded by ALDH1A2 or ALDH1A1. PMID 10559215, 11007799. MetaNetX MNXR103414.
- 13-cis-retinoate → retinoate in the endoplasmic reticulum. MAR06662, no gene assigned. PMID 9647871. MetaNetX MNXR103424. Closed in the default model.
- 13-cis-retinoate + UDP-glucuronate → 13-cis-retinoyl-beta-D-glucuronide + UDP in the endoplasmic reticulum. MAR06680 (EC 2.4.1.17), encoded by UGT2B10 or UGT2A3 or UGT2B28 or UGT3A1 or UGT2B4 or UGT1A6 or UGT3A2 or UGT2B7 or UGT2A1 or UGT2B15 or UGT2B17 or UGT2B11 or UGT1A5 or UGT1A9 or UGT1A1 or UGT1A8 or UGT1A10 or UGT1A3 or UGT1A7 or UGT1A4. PMID 10702251.
- 13-cis-retinoate + H+ + NADPH + O2 → 4-oxo-13-cis-retinoate + H2O + NADP+ in the endoplasmic reticulum. MAR06682 (EC 1.14.-.-), encoded by CYP26B1. PMID 12091498, 10823918. MetaNetX MNXR103584.
- 13-cis-retinoate + UDP-glucuronate → 13-cis-retinoyl-glucuronide + UDP in the endoplasmic reticulum. MAR08717 (EC 2.4.1.17), encoded by UGT1A1 or UGT1A8 or UGT1A10. MetaNetX MNXR105101.
- 13-cis-retinal + H+ + NADPH + O2 → 4-OH-13-cis-retinal + H2O + NADP+ in the cytosol. MAR06677 (EC 1.14.-.-), encoded by CYP26A1. PMID 9647871. MetaNetX MNXR103566.
- 13-cis-retinal + H+ + NADPH + O2 → 4-OH-13-cis-retinal + H2O + NADP+ in the endoplasmic reticulum. MAR06678 (EC 1.14.-.-), encoded by CYP26A1. PMID 9647871. MetaNetX MNXR103566.
- A2PE-H2 + FAD ⇌ A2PE + FADH2 in the cytosol. MAR06692, no gene assigned.
- A2PE + H2O ⇌ H+ + N-retinylidene-N-retinylethanolamine + phosphatidate-LD-PE pool in the cytosol. MAR06693, no gene assigned.
- beta-carotene + O2 → 2 retinal in the cytosol. MAR08697 (EC 3.1.6.14), encoded by BCO1. KEGG R00032; MetaNetX MNXR96222.
- 13-cis-retinal + H2O + NADP+ → 13-cis-retinoate + 2 H+ + NADPH in the cytosol. MAR08699, no gene assigned. MetaNetX MNXR103415. Closed in the default model.
- 9-cis-retinal → retinal in the cytosol. MAR08702, no gene assigned. MetaNetX MNXR103423. Closed in the default model.
- 13-cis-retinal + H+ + NADH → 13-cis-retinol + NAD+ in the cytosol. MAR08710 (EC 1.1.1.315), encoded by RDH5. Rhea 42059, 42056; MetaNetX MNXR103443. Closed in the default model.

Genes: RDH11, DHRS9, RDH8, RDH10, RDH12, DHRS3, HSD17B6, RDH5, ADHFE1, SDR16C5, ADH6, ADH1A, ADH7, ADH1B, ADH5, ADH4, ADH1C, CYP26A1, PNPLA4, LIPE, PNPLA3, LIPG, AADAC, DAGLA, RBP4, CES5A, DAGLB, LIPC, CEL, CES3, CES2, PNLIP, PNPLA2, LIPF, PNLIPRP1, CES1, PNLIPRP3, PNLIPRP2, RPE65, RDH16, RLBP1, DHRS4, DHRS4L2, RBP3, CYP26B1, RBP2, RBP1, ALDH1A2, ALDH1A1, CYP1A2, CYP3A43, CYP2D6, CYP3A5, CYP2C18, CYP2E1, CYP2J2, CYP19A1, CYP1B1, CYP2C9, CYP2C8, CYP1A1, CYP4B1, CYP2U1, CYP3A4, CYP3A7, CYP2C19, CYP2S1, CYP4F11, CYP4Z1, CYP4F12, CYP4X1, CYP4F8, CYP2B6, CYP2F1, CYP2A13, CYP2A7, CYP2A6, GSTM1, UGT2B10, UGT2A3, UGT2B28, UGT3A1, UGT2B4, UGT1A6, UGT3A2, UGT2B7, UGT2A1, UGT2B15, UGT2B17, UGT2B11, UGT1A5, UGT1A9, UGT1A1, UGT1A8, UGT1A10, UGT1A3, UGT1A7, UGT1A4, BCO1